superpathway of chorismate metabolism in Anaerocolumna jejuensis
Subsystem of 259063.0 (lanl/friendlyNets), a genome-scale metabolic model of Anaerocolumna jejuensis. It holds 3 reactions and 1 gene.
The model file names no subsystems; reactions are grouped by the subsystem or pathway that their identifiers have in BiGG, VMH, KEGG or MetaCyc, so a group may be only a fragment of its pathway.

1. GTP 7,8-8,9-dihydrolase (rxn00299_c0), EC 3.5.4.16
   H2O + GTP -> Formate + H+ + 7,8-Dihydroneopterin 3'-triphosphate  (cytosol)
   Genes: SHL75380.1

2. 1,4-dihydroxy-2-naphthoate octaprenyltransferase (rxn08333_c0), EC 2.5.1.74
   1-4-Dihydroxy-2-naphthoate + Farnesylfarnesylgeraniol -> CO2 + PPi + 2-Demethylmenaquinol 8  (cytosol)

3. 5-demethylubiquinone-8 methyltransferase (rxn40674_c0), EC 2.1.1.64
   S-Adenosyl-L-methionine + 2-Octaprenyl-3-methyl-5-hydroxy-6-methoxy-1,4-benzoquinone -> S-Adenosyl-homocysteine + H+ + Ubiquinol-8  (cytosol)